AGORA2 Enterococcus gallinarum EG2: Folate metabolism
Organism: Enterococcus gallinarum EG2
18 reactions and 19 genes.

1. alkaline phosphatase (Dihydroneopterin) (AKP1), EC 3.1.3.1
   7,8-dihydroneopterin 3-triphosphate(4-) + 3 H2O => Dihydroneopterin + 2 H+ + 3 phosphate  (cytosol)

2. dihydroneopterin aldolase (DHNPA), EC 4.1.2.25
   Dihydroneopterin => 2-Amino-4-hydroxy-6-hydroxymethyl-7,8-dihydropteridine + glycolaldehyde  (cytosol)

3. dihydropteroate synthase (DHPS), EC 2.5.1.15
   2-Amino-4-hydroxy-6-hydroxymethyl-7,8-dihydropteridine + 4-Aminobenzoate => Dihydropteroate + H2O  (cytosol)

4. dihydrofolate synthase (DHFS), EC 6.3.2.12
   ATP + Dihydropteroate + L-glutamate => ADP + 7,8-Dihydrofolate + H+ + phosphate  (cytosol)
   Genes: 565653.4.1500_11_19.peg or 565653.4.543_11_19.peg

5. dihydrofolate reductase (DHFOR2), EC 1.5.1.3
   7,8-Dihydrofolate + NADP+ <=> Folate + NADPH  (cytosol)
   Genes: g.2381.peg.317 or g.2381.peg.595

6. Dihydrofolate Reductase (DHFR), EC 1.5.1.3
   7,8-Dihydrofolate + H+ + NADPH <=> NADP+ + 5,6,7,8-Tetrahydrofolate  (cytosol)
   Genes: 565653.4.1191_12.peg or 565653.4.1792_12.peg

7. Folylpolyglutamate Synthetase (FPGS), EC 6.3.2.17
   ATP + 4 L-glutamate + 5,6,7,8-Tetrahydrofolate => pentaglutamyl folate (THF) + ADP + 3 H2O + H+ + phosphate  (cytosol)
   Genes: 565653.4.peg.1500 or 565653.4.peg.543

8. TetrahydrofolateL-glutamate gamma-ligase (ADP-forming) (FPGS_tm), EC 6.3.2.17
   ATP + L-glutamate + 5,6,7,8-Tetrahydrofolate => ADP + H+ + phosphate + Tetrahydrofolyl-[Glu](2)  (cytosol)
   Genes: 565653.4.1500_11_19.peg or 565653.4.543_11_19.peg

9. Formate-Tetrahydrofolate Ligase (FTHFL), EC 6.3.2.17
   ATP + Formate + 5,6,7,8-Tetrahydrofolate => 10-Formyltetrahydrofolate + ADP + phosphate  (cytosol)
   Genes: g.2381.peg.1844 or g.2381.peg.2184

10. Folylpolyglutamate Synthetase (10Fthf) (FPGS7), EC 6.3.2.17
   10-Formyltetrahydrofolate + ATP + 4 L-glutamate => 10-formyltetrahydrofolate-[Glu](5) + ADP + 3 H2O + H+ + phosphate  (cytosol)
   Genes: (g.2381.peg.2687 or g.2381.peg.851) and (g.2381.peg.2687 or g.2381.peg.851)

11. Methenyltetrahydrofolate Cyclohydrolase (MTHFC), EC 3.5.4.9
   H2O + 5,10-Methenyltetrahydrofolate <=> 10-Formyltetrahydrofolate + H+  (cytosol)
   Genes: ((g.2381.peg.2184 or g.2381.peg.1844)) or ((g.2381.peg.2850) and (g.2381.peg.2850))

12. Glutamate formiminotransferase (EC 2.1.2.5) @ Glutamate formyltransferase (GLUFORT)
   5-Formiminotetrahydrofolate + L-glutamate <=> N-Formimidoyl-L-glutamate + H+ + 5,6,7,8-Tetrahydrofolate  (cytosol)
   Genes: ((g.2381.peg.2467)) or ((g.2381.peg.1297))

13. Glycine Cleavage System (GLYCL), EC 2.1.2.10
   Glycine + NAD+ + 5,6,7,8-Tetrahydrofolate => CO2 + 5,10-Methylenetetrahydrofolate + NADH + Ammonium  (cytosol)
   Genes: g.2381.peg.487

14. Methylenetetrahydrofolate Dehydrogenase (NADP) (MTHFD), EC 1.5.1.5
   5,10-Methylenetetrahydrofolate + NADP+ <=> 5,10-Methenyltetrahydrofolate + NADPH  (cytosol)
   Genes: (g.2381.peg.2850) and (g.2381.peg.2850)

15. aminomethyltransferase (FOMETR)
   5-formyltetrahydrofolate(2-) + H+ <=> H2O + 5,10-Methenyltetrahydrofolate  (cytosol)
   Genes: g.2381.peg.487

16. Formiminotetrahydrofolate Cyclodeaminase (Ec 4.3.1.4) (FORTHFC), EC 3.2.1.18
   5-Formiminotetrahydrofolate + 2 H+ <=> 5,10-Methenyltetrahydrofolate + Ammonium  (cytosol)
   Genes: g.2381.peg.2394

17. Meso-diaminopimelate D-dehydrogenase (DAPMDH), EC 1.4.1.16
   meso-2,6-Diaminoheptanedioate + H2O + NADP+ <=> H+ + L-2-Amino-6-oxopimelate + NADPH + Ammonium  (cytosol)
   Genes: 565653.4.2517.peg

18. 5-Formethyltetrahydrofolate Cyclo-Ligase (FTHFCL), EC 6.3.3.2
   5-formyltetrahydrofolate(2-) + ATP => ADP + 5,10-Methenyltetrahydrofolate + phosphate  (cytosol)
   Genes: g.2381.peg.567

Genes: 565653.4.2517.peg, g.2381.peg.317, g.2381.peg.595, 565653.4.1191_12.peg, 565653.4.1792_12.peg, 565653.4.1500_11_19.peg, 565653.4.543_11_19.peg, g.2381.peg.487, g.2381.peg.2394, 565653.4.peg.1500, 565653.4.peg.543, g.2381.peg.2687, g.2381.peg.851, g.2381.peg.567, g.2381.peg.1844, g.2381.peg.2184, g.2381.peg.2467, g.2381.peg.1297, g.2381.peg.2850